One subsystem of AGORA2 Escherichia coli 96 0428, a genome-scale metabolic model of Escherichia coli 96 0428, version 2.01: 6 reactions and 8 genes.

reaction | equation | compartment | EC | gene rule | PMID
Carnityl-CoA dehydratse | L-Carnitinyl-CoA <-> crotonobetainyl-CoA + H2O | cytosol | 4.2.1.149 | BE38_RS22970 or WP_001303785.1 | -
2,3-dihydroxybenzoate adenylate synthase | 2,3-Dihydroxybenzoate + ATP + H+ -> (2,3-Dihydroxybenzoyl)adenylate + Diphosphate | cytosol | 2.7.7.58 | BE38_RS20160 | -
Protein arginine iminohydrolase | L-Arginyl-Protein + H2O + H+ <-> Ammonium + Protein L-citrulline | cytosol | - | BE38_RS20480 | -
NADPH protein-disulfide oxidoreductase | NADP+ + Protein dithiol <-> H+ + NADPH + Protein disulfide | cytosol | - | BE38_RS00650 | -
triphosphoribosyl-dephospho-CoA synthase | ATP + Dephospho-CoA + H+ <-> Adenine + 2-(5-triphosphoribosyl)-3-dephospho-CoA | cytosol | - | WP_001295473.1 or BE38_RS08945 | -
Peptide-methionine thioredoxin-disulfide S-oxidoreductase | H2O + Peptide-L-methionine + Oxidized thioredoxin <-> Peptide-L-methionine (R)-S-oxide + Reduced thioredoxin | cytosol | - | BE38_RS13020 | -

Subsystem: Others